2016_01_18_meoh_models (marichards/methanococcus): Isoprenoid Biosynthesis; Archaeal Lipids
Organism: an organism or community that the file does not name
7 reactions and 6 genes.

1. (S)-3-Hydroxy-3-methylglutaryl-CoA acetoacetyl-CoA-lyase (rxn01454[c0]), EC 2.3.3.10, 4.1.3.5
   Acetyl-CoA + H2O + Acetoacetyl-CoA → H+ + CoA + HMG-CoA  (cytosol)
   Genes: mmp1211

2. (R)-Mevalonate:NADP+ oxidoreductase (CoA acylating) (rxn01501[c0]), EC 1.1.1.34
   2 H+ + 2 NADPH + HMG-CoA → CoA + 2 NADP + Mevalonic acid  (cytosol)
   Genes: mmp0087

3. ATP:(R)-mevalonate 5-phosphotransferase (rxn01607[c0]), EC 2.7.1.36
   ATP + Mevalonic acid ⇌ ADP + 5-phosphomevalonate  (cytosol)
   Genes: mmp1335

4. 5-diphosphomevalonate carboxylase (rxn13772[c0]), EC 4.1.1.33
   5-phosphomevalonate ⇌ CO2 + Isopentenyl phosphate  (cytosol)

5. Isopentenyl phosphate kinase (IPk)
   Phosphate + Isopentenyl phosphate ⇌ Isopentenyldiphosphate  (cytosol)
   Genes: mmp1645

6. Isopentenyl-diphosphate delta3-delta2-isomerase (rxn00830[c0]), EC 5.3.3.2
   Isopentenyldiphosphate ⇌ DMAPP  (cytosol)
   Genes: mmp0043

7. sn-Glycerol-3-phosphate:NAD+ 2-oxidoreductase (rxn00611[c0]), EC 1.1.1.8, 1.1.1.94, 1.1.1.261
   H+ + NADH + Glycerone-phosphate ⇌ NAD + Glycerol-3-phosphate  (cytosol)
   Genes: mmp0225